Others in Citrobacter nov ERR2221352
Subsystem of AGORA2 Citrobacter nov ERR2221352, a genome-scale metabolic model of Citrobacter nov ERR2221352, version 2.01. It holds 5 reactions and 6 genes.

reaction | equation | compartment | EC | gene rule | PMID
Carnityl-CoA dehydratse | L-Carnitinyl-CoA ⇌ crotonobetainyl-CoA + Water | cytosol | 4.2.1.149 | ERR2221352.contigs.RAST.CDS.2486 | -
2,3-dihydroxybenzoate adenylate synthase | 2,3-Dihydroxybenzoate + ATP + proton → (2,3-Dihydroxybenzoyl)adenylate + Diphosphate | cytosol | 2.7.7.58 | ERR2221352.contigs.RAST.CDS.1979 | -
NADPH protein-disulfide oxidoreductase | Nicotinamide adenine dinucleotide phosphate + Protein dithiol ⇌ proton + Nicotinamide adenine dinucleotide phosphate - reduced + Protein disulfide | cytosol | - | ERR2221352.contigs.RAST.CDS.2791 | -
Tricarballylate oxidase | Ubiquinone-8 + Tricarballylate → cis-Aconitate + Ubiquinol-8 | cytosol | - | ERR2221352.contigs.RAST.CDS.1897 and ERR2221352.contigs.RAST.CDS.1898 | -
Peptide-methionine thioredoxin-disulfide S-oxidoreductase | Water + Peptide-L-methionine + Oxidized thioredoxin ⇌ Peptide-L-methionine (R)-S-oxide + Reduced thioredoxin | cytosol | - | ERR2221352.contigs.RAST.CDS.2967 | -